adenosine deoxyribonucleotides de novo biosynthesis in an organism or community that the file does not name
Subsystem of 180_genome (pavan-kumar-s/community_modelling), a genome-scale metabolic model of an organism or community that the file does not name. It holds 17 reactions.

reaction | equation | compartment | EC | gene rule | PMID
rxn00107_c0: ATP:2'-deoxy-5-hydroxymethylcytidine-5'-diphosphate phosphotransferase | ATP + 2'-Deoxy-5-hydroxymethylcytidine-5'-diphosphate <-> ADP + 2'-Deoxy-5-hydroxymethylcytidine-5'-triphosphate | cytosol | 2.7.4.6 | - | -
rxn00117_c0: ATP:UDP phosphotransferase | ATP + UDP <-> ADP + UTP | cytosol | 2.7.4.6 | - | -
rxn00237_c0: ATP:GDP phosphotransferase | ATP + GDP <-> ADP + GTP | cytosol | 2.7.4.6 | - | -
rxn00238_c0: ATP:nucleoside-diphosphate phosphotransferase | ATP + NDP <-> ADP + NTP | cytosol | 2.7.4.6 | - | -
rxn00409_c0: ATP:CDP phosphotransferase | ATP + CDP <-> ADP + CTP | cytosol | 2.7.4.6 | - | -
rxn00515_c0: ATP:IDP phosphotransferase | ATP + IDP <-> ADP + ITP | cytosol | 2.7.4.6 | - | -
rxn01512_c0: ATP:dTDP phosphotransferase | ATP + dTDP <-> ADP + TTP | cytosol | 2.7.4.6 | - | -
rxn02517_c0: ATP:dIDP phosphotransferase | ATP + dIDP <-> ADP + dITP | cytosol | 2.7.4.6 | - | -
rxn00839_c0: ATP:dADP phosphotransferase | ATP + dADP <-> ADP + dATP | cytosol | 2.7.4.6 | - | -
rxn01353_c0: ATP:dGDP phosphotransferase | ATP + dGDP <-> ADP + dGTP | cytosol | 2.7.4.6 | - | -
rxn01673_c0: ATP:dCDP phosphotransferase | ATP + dCDP <-> ADP + dCTP | cytosol | 2.7.4.6 | - | -
rxn01678_c0: ATP:dUDP phosphotransferase | ATP + dUDP <-> ADP + dUTP | cytosol | 2.7.4.6 | - | -
rxn05231_c0: 2'-Deoxyadenosine 5'-diphosphate:oxidized-thioredoxin 2'-oxidoreductase | ADP + trdrd -> H2O + dADP + trdox | cytosol | 1.17.4.1 | - | -
rxn06641_c0: 2'-Deoxyribonucleoside diphosphate:oxidized-thioredoxin 2'-oxidoreductase | H2O + trdox + 2'-Deoxyribonucleoside diphosphate <-> trdrd + Ribonucleoside diphosphate | cytosol | 1.17.4.1 | - | -
rxn05233_c0: 2'-Deoxyguanosine 5'-diphosphate:oxidized-thioredoxin 2'-oxidoreductase | GDP + trdrd -> H2O + dGDP + trdox | cytosol | 1.17.4.1 | - | -
rxn06075_c0: 2'-Deoxyuridine 5'-diphosphate:oxidized-thioredoxin 2'-oxidoreductase | UDP + trdrd -> H2O + dUDP + trdox | cytosol | 1.17.4.1 | - | -
rxn06076_c0: 2'-Deoxycytidine diphosphate:oxidized-thioredoxin 2'-oxidoreductase | CDP + trdrd -> H2O + dCDP + trdox | cytosol | 1.17.4.1 | - | -